AGORA2 Staphylococcus aureus CA 347: Galactose metabolism
Organism: Staphylococcus aureus CA 347
9 reactions and 6 genes.

1. 6-phospho-beta-galactosidase, EC 3.2.1.85
   H2O + Lactose 6-phosphate <-> 6-Phospho-D-galactose + D-glucose  (cytosol)

2. 6-phospho-beta-galactosidase, EC 3.2.1.85
   H2O + Lactose 6-phosphate <-> 6-Phospho-D-galactose + beta D-glucose  (cytosol)
   Genes: CA347_RS11755
   MetaNetX MNXR59466

3. galactose-6-phosphate isomerase, EC 5.3.1.26
   6-Phospho-D-galactose <-> D-Tagatose 6-phosphate  (cytosol)
   MetaNetX MNXR55526

4. Galactitol-1-phosphate dehydrogenase, EC 1.1.1.251
   Galactitol 1-phosphate + NAD+ <-> H+ + NADH + D-Tagatose 6-phosphate  (cytosol)
   Genes: CA347_RS01295
   MetaNetX MNXR2713

5. Galactokinase, EC 2.7.1.6
   ATP + D-Galactose -> ADP + D-galactopyranose 1-phosphate + H+  (cytosol)
   MetaNetX MNXR32659

6. UDPglucose-Hexose-1-Phosphate Uridylyltransferase, EC 2.7.7.12
   D-galactopyranose 1-phosphate + UDPglucose <-> D-Glucose 1-phosphate + UDP-D-galactose(2-)  (cytosol)
   KEGG R00955; MetaNetX MNXR105090

7. UTP-Glucose-1-Phosphate Uridylyltransferase, EC 2.7.7.9
   D-Glucose 1-phosphate + H+ + UTP <-> Diphosphate + UDPglucose  (cytosol)
   Genes: CA347_RS13365
   MetaNetX MNXR69105

8. UDPglucose 4-Epimerase, EC 5.1.3.2
   UDPglucose <-> UDP-D-galactose(2-)  (cytosol)
   Genes: CA347_RS00875 or CA347_RS00705
   KEGG R00291; MetaNetX MNXR105057

9. Tagatose-bisphosphate aldolase, EC 4.1.2.40
   D-Tagatose 1,6-biphosphate <-> Dihydroxyacetone phosphate + Glyceraldehyde 3-phosphate  (cytosol)
   Genes: CA347_RS11770
   MetaNetX MNXR51075